A KEGG organism pathway
Organism: Listeria monocytogenes SLCC2372 (serotype 1/2c) (Prokaryotes > Bacteria > Bacilli > Listeria)
Derived from the reference map by orthology, which does not show that the pathway is active here.

Genes
- secDF (LMOSLCC2372_1589): protein-export membrane protein SecDF [K12257]
- secE (LMOSLCC2372_0246): preprotein translocase, SecE subunit [K03073]
- secG (LMOSLCC2372_2513): preprotein translocase, SecG subunit [K03075]
- secY (LMOSLCC2372_2678): preprotein translocase, SecY subunit [K03076]
- yajC (LMOSLCC2372_1591): preprotein translocase subunit [K03210]
- oxaA2 (LMOSLCC2372_1441): inner membrane protein oxaA2 precursor [K03217]
- oxaA1 (LMOSLCC2372_2933): membrane protein OxaA 1 precursor [K03217]
- secA2 (LMOSLCC2372_0592): preprotein translocase, SecA subunit [K03070; EC 7.4.2.8]
- secA (LMOSLCC2372_2573): preprotein translocase, SecA subunit [K03070; EC 7.4.2.8]
- ftsY (LMOSLCC2372_1869): cell division ABC transporter, substrate-binding protein [K03110]
- ffh (LMOSLCC2372_1867): signal recognition particle protein [K03106; EC 3.6.5.4]
- tatA (LMOSLCC2372_0364): Sec-independent protein translocase [K03116]
- tatC (LMOSLCC2372_0363): Sec-independent protein translocase [K03118]

This pathway is Bacterial secretion system - Listeria monocytogenes SLCC2372 (serotype 1/2c).
KEGG pathway lmx03070
Class: Environmental Information Processing > Membrane transport

Gram-negative bacteria secrete a wide range of proteins whose functions include biogenesis of organelles, such as pilli and flagella, nutrient acquisition, virulence, and efflux of drugs and other toxins. Six distinct secretion systems have been shown to mediate protein export through the inner and outer membranes of Gram-negative bacteria. These pathways are highly conserved throughout the Gram-negative bacterial species. In Gram-positive bacteria, secreted proteins are commonly translocated across the single membrane by the Sec pathway or the two-arginine (Tat) pathway.
